filtered-Reactions.tbl (DriesClose/Validation-PaRMMoSaHN): phenylpropanoid biosynthesis
Organism: an organism or community that the file does not name
9 reactions and 2 genes.

1. 4-Hydroxycinnamyl aldehyde:NADP+ oxidoreductase (CoA-hydroxycinnamoylating), EC 1.2.1.44
   H+ + NADPH + 4-Coumaroyl-CoA ⇌ NADP + CoA + p-Coumaraldehyde  (cytosol)
   Genes: KDHFCO_05200

2. Caffeic aldehyde:NADP+ oxidoreductase (CoA-caffeoylating), EC 1.2.1.44
   NADP + CoA + Caffeyl aldehyde ⇌ H+ + NADPH + Caffeoyl-CoA  (cytosol)
   Genes: KDHFCO_05200

3. S-Adenosyl-L-methionine:caffeoyl-CoA 3-O-methyltransferase, EC 2.1.1.104
   S-Adenosyl-L-methionine + Caffeoyl-CoA ⇌ H+ + S-Adenosyl-homocysteine + Feruloyl-CoA  (cytosol)
   Genes: KDHFCO_09870

4. S-adenosyl-L-methionine:caffeoyl-CoA 3-O-methyltransferase, EC 2.1.1.104
   S-Adenosyl-L-methionine + 5-Hydroxyferuloyl-CoA ⇌ 2 H+ + S-Adenosyl-homocysteine + Sinapoyl-CoA  (cytosol)
   Genes: KDHFCO_09870

5. sinapoyl aldehyde:NADP+ oxidoreductase (CoA-sinapoylating), EC 1.2.1.44
   H+ + NADPH + Sinapoyl-CoA ⇌ NADP + CoA + Sinapaldehyde  (cytosol)
   Genes: KDHFCO_05200

6. Coniferyl aldehyde:NADP+ oxidoreductase (CoA-feruloylating), EC 1.2.1.44
   NADP + CoA + Ferulaldehyde ⇌ H+ + NADPH + Feruloyl-CoA  (cytosol)
   Genes: KDHFCO_05200

7. Ferulate:CoA ligase (AMP-forming), EC 6.2.1.34
   ATP + CoA + Ferulate → PPi + H+ + AMP + Feruloyl-CoA  (cytosol)

8. cinnamaldehyde:NADP+ oxidoreductase (CoA-cinnamoylating), EC 1.2.1.44
   NADP + CoA + Cinnamaldehyde ⇌ H+ + NADPH + Cinnamoyl-CoA  (cytosol)
   Genes: KDHFCO_05200

9. cinnamaldehyde:NADP+ oxidoreductase (CoA-cinnamoylating), EC 1.2.1.44
   NADPH + 5-Hydroxyferuloyl-CoA ⇌ NADP + CoA + 5-Hydroxyconiferaldehyde  (cytosol)
   Genes: KDHFCO_05200

Genes: KDHFCO_05200, KDHFCO_09870